GCA_000026225.1 (dienerlab/2026_strain_course): PWY1ZNC-1
Organism: an organism or community that the file does not name
7 reactions and 5 genes.

- ATP + Sulfate <=> PPi + APS in the cytosol. ATP:sulfate adenylyltransferase (EC 2.7.7.4), encoded by CU928158_2_289 and CU928158_2_290.
- ATP + APS => H+ + ADP + 3-phosphoadenylylsulfate in the cytosol. ATP:adenylylsulfate 3'-phosphotransferase (EC 2.7.1.25), encoded by CU928158_2_291.
- 3-phosphoadenylylsulfate + trdrd => H+ + Adenosine 3-5-bisphosphate + Sulfite + trdox in the cytosol. adenosine 3',5'-bisphosphate,sulfite:oxidized-thioredoxin oxidoreductase (3'-phosphoadenosine-5'-phosphosulfate -forming) (EC 1.8.4.8), encoded by CU928158_2_278.
- 6 H+ + Sulfite + 6 Reducedferredoxin => 3 H2O + H2S + 6 Oxidizedferredoxin in the cytosol. sulphite reductase (EC 1.8.7.1), encoded by CU928158_2_277.
- 3-phosphoadenylylsulfate + glutaredoxin (reduced) => H+ + Adenosine 3-5-bisphosphate + Sulfite + glutaredoxin (oxidized) in the cytosol. phosphoadenylyl-sulfate reductase (glutaredoxin) (EC 1.8.4.8), encoded by CU928158_2_278.
- ATP + Selenate => PPi + H+ + Adenylylselenate in the cytosol. ATP:selenate adenylyltransferase (EC 2.7.7.4), encoded by CU928158_2_289 and CU928158_2_290.
- ATP + Adenylylselenate => H+ + ADP + 3'-Phosphoadenylylselenate in the cytosol. ATP:adenylylsulfate 3'-phosphotransferase (EC 2.7.1.25), encoded by CU928158_2_291.